A KEGG organism pathway
Organism: Pectobacterium cacticida (Prokaryotes > Bacteria > Enterobacteria > Pectobacterium) (part 2 of 2)
Genes are placed on KEGG's reference pathway by orthology. The organism may not use every step.

Further reactions
  Pyruvate <=> Acetyl-CoA. Pyruvate + CoA + NAD+ <=> Acetyl-CoA + CO2 + NADH + H+ (R00209, EC 1.2.1.104). Catalysed by pyruvate dehydrogenase E1 component: aceE (OI450_14850); dihydrolipoyl dehydrogenase: lpdA (OI450_14840); pyruvate dehydrogenase E2 component (dihydrolipoyllysine-residue acetyltransferase): aceF (OI450_14845).
  Pyruvate <=> Acetyl-CoA. Acetyl-CoA + Formate <=> CoA + Pyruvate (R00212, EC 2.3.1.54). Catalysed by formate C-acetyltransferase: pflB (OI450_07505).
  Succinate semialdehyde <=> Succinate. Succinate semialdehyde + NAD+ + H2O <=> Succinate + NADH + H+ (R00713, EC 1.2.1.16). Catalysed by succinate-semialdehyde dehydrogenase / glutarate-semialdehyde dehydrogenase: OI450_03720, OI450_08945, OI450_15110.
  Succinate semialdehyde <=> Succinate. Succinate semialdehyde + NADP+ + H2O <=> Succinate + NADPH + H+ (R00714, EC 1.2.1.16, 1.2.1.79). Catalysed by succinate-semialdehyde dehydrogenase / glutarate-semialdehyde dehydrogenase: OI450_03720, OI450_08945, OI450_15110.
  L-Glutamate <=> L-Glutamine. 2 L-Glutamate + NADP+ <=> L-Glutamine + 2-Oxoglutarate + NADPH + H+ (R00114, EC 1.4.1.13). Catalysed by glutamate synthase (NADPH) large chain: gltB; glutamate synthase (NADPH) small chain: OI450_01325.
  2-Oxoglutarate <=> Succinyl-CoA. 2-Oxoglutarate + CoA + NAD+ <=> Succinyl-CoA + CO2 + NADH + H+ (R08549, EC 1.2.1.105). Catalysed by 2-oxoglutarate dehydrogenase E1 component: sucA (OI450_12380); dihydrolipoyl dehydrogenase: lpdA; 2-oxoglutarate dehydrogenase E2 component (dihydrolipoamide succinyltransferase): odhB (OI450_12375).
  4-Aminobutanoate <=> Succinate semialdehyde. 4-Aminobutanoate + 2-Oxoglutarate <=> Succinate semialdehyde + L-Glutamate (R01648, EC 2.6.1.19). Catalysed by 4-aminobutyrate aminotransferase: OI450_08940.
  L-Glutamate <=> L-Glutamyl-tRNA(Glu). tRNA(Glu) + L-Glutamate + ATP <=> L-Glutamyl-tRNA(Glu) + Diphosphate + AMP (R05578, EC 6.1.1.17). Catalysed by glutamyl-tRNA synthetase: gltX (OI450_13330).
  L-Glutamyl-tRNA(Glu) <=> (S)-4-Amino-5-oxopentanoate. L-Glutamyl-tRNA(Glu) + NADPH + H+ <=> (S)-4-Amino-5-oxopentanoate + tRNA(Glu) + NADP+ (R04109, EC 1.2.1.70). Catalysed by glutamyl-tRNA reductase: hemA (OI450_09310).
  (S)-4-Amino-5-oxopentanoate <=> 5-Aminolevulinate. 5-Aminolevulinate <=> (S)-4-Amino-5-oxopentanoate (R02272, EC 5.4.3.8). Catalysed by glutamate-1-semialdehyde 2,1-aminomutase: hemL (OI450_13465).
  5-Aminolevulinate <=> Porphobilinogen. 2 5-Aminolevulinate <=> Porphobilinogen + 2 H2O (R00036, EC 4.2.1.24). Catalysed by porphobilinogen synthase: hemB (OI450_02280).
  Porphobilinogen <=> Hydroxymethylbilane. 4 Porphobilinogen + H2O <=> Hydroxymethylbilane + 4 Ammonia (R00084, EC 2.5.1.61). Catalysed by hydroxymethylbilane synthase: hemC (OI450_02090).
  Hydroxymethylbilane <=> Uroporphyrinogen III. Hydroxymethylbilane <=> Uroporphyrinogen III + H2O (R03165, EC 4.2.1.75). Catalysed by uroporphyrinogen-III synthase: hemD (OI450_02085).
  Uroporphyrinogen III <=> Precorrin 2. 2 S-Adenosyl-L-methionine + Uroporphyrinogen III <=> 2 S-Adenosyl-L-homocysteine + Precorrin 2 (R03194, EC 2.1.1.107). Catalysed by uroporphyrin-III C-methyltransferase / precorrin-2 dehydrogenase / sirohydrochlorin ferrochelatase: cysG (OI450_13755), cysG (OI450_16880); uroporphyrin-III C-methyltransferase: cobA (OI450_11665); uroporphyrin-III C-methyltransferase: hemX (OI450_02080).
  Precorrin 2 <=> Sirohydrochlorin. Precorrin 2 + NAD+ <=> Sirohydrochlorin + NADH + H+ (R03947, EC 1.3.1.76). Catalysed by uroporphyrin-III C-methyltransferase / precorrin-2 dehydrogenase / sirohydrochlorin ferrochelatase: cysG.
  3-Phospho-D-glycerate <=> 3-Phosphonooxypyruvate. 3-Phospho-D-glycerate + NAD+ <=> 3-Phosphonooxypyruvate + NADH + H+ (R01513, EC 1.1.1.95). Catalysed by D-3-phosphoglycerate dehydrogenase / 2-oxoglutarate reductase: serA (OI450_15395).
  Glycerone phosphate <=> Methylglyoxal. Glycerone phosphate <=> Methylglyoxal + Orthophosphate (R01016, EC 4.2.3.3). Catalysed by methylglyoxal synthase: OI450_10680.
  D-Ribose 5-phosphate <=> 5-Phospho-alpha-D-ribose 1-diphosphate. ATP + D-Ribose 5-phosphate <=> AMP + 5-Phospho-alpha-D-ribose 1-diphosphate (R01049, EC 2.7.6.1). Catalysed by ribose-phosphate pyrophosphokinase: prs (OI450_09295).
  L-Lysine <=> N6-Hydroxy-L-lysine. L-Lysine + Oxygen + NADPH + H+ <=> N6-Hydroxy-L-lysine + NADP+ + H2O (R00448, EC 1.14.13.59). Catalysed by lysine N6-hydroxylase: iucD (OI450_13395).
  N6-Hydroxy-L-lysine <=> N6-Acetyl-N6-hydroxy-L-lysine. Acetyl-CoA + N6-Hydroxy-L-lysine <=> CoA + N6-Acetyl-N6-hydroxy-L-lysine (R03168, EC 2.3.1.102). Catalysed by acetyl CoA:N6-hydroxylysine acetyl transferase: iucB (OI450_13385).
  N6-Acetyl-N6-hydroxy-L-lysine <=> N2-Citryl-N6-acetyl-N6-hydroxy-L-lysine. Citrate + N6-Acetyl-N6-hydroxy-L-lysine + ATP <=> N2-Citryl-N6-acetyl-N6-hydroxy-L-lysine + AMP + Diphosphate (R10090, EC 6.3.2.38). Catalysed by N2-citryl-N6-acetyl-N6-hydroxylysine synthase: iucA (OI450_13380).
  N2-Citryl-N6-acetyl-N6-hydroxy-L-lysine <=> Aerobactin. N2-Citryl-N6-acetyl-N6-hydroxy-L-lysine + N6-Acetyl-N6-hydroxy-L-lysine + ATP <=> Aerobactin + AMP + Diphosphate (R10091, EC 6.3.2.39). Catalysed by aerobactin synthase: iucC (OI450_13390).
  D-Lysine <=> 6-Amino-2-oxohexanoate. D-Lysine + 2-Oxo acid <=> 6-Amino-2-oxohexanoate + D-Amino acid (R02851, EC 2.6.1.21). Catalysed by D-alanine transaminase: OI450_06230, OI450_12535.
  L-Serine <=> O-Acetyl-L-serine. L-Serine + Acetyl-CoA <=> O-Acetyl-L-serine + CoA (R00586, EC 2.3.1.30). Catalysed by serine O-acetyltransferase: cysE (OI450_02175).
  Hydrogen sulfide + O-Acetyl-L-serine <=> Acetate + L-Cysteine. O-Acetyl-L-serine + Hydrogen sulfide <=> L-Cysteine + Acetate (R00897, EC 2.5.1.47). Catalysed by cysteine synthase: OI450_04620, cysK (OI450_15925).
  L-Serine <=> 5,10-Methylenetetrahydromethanopterin. L-Serine + 5,6,7,8-Tetrahydromethanopterin <=> 5,10-Methylenetetrahydromethanopterin + Glycine + H2O (R09099, EC 2.1.2.1). Catalysed by glycine hydroxymethyltransferase: OI450_13120.
  2-Phospho-D-glycerate <=> 3-Phospho-D-glycerate (R01518, EC 5.4.2.11). Catalysed by 2,3-bisphosphoglycerate-dependent phosphoglycerate mutase: gpmA (OI450_12235); 2,3-bisphosphoglycerate-dependent phosphoglycerate mutase: gpmB (OI450_15355).
  alpha-D-Glucose 6-phosphate <=> beta-D-Fructose 6-phosphate (R02740, EC 5.3.1.9). Catalysed by glucose-6-phosphate isomerase: pgi.
  4-Hydroxybenzoate <=> Phenol. 4-Hydroxybenzoate <=> Phenol + CO2 (R01238, EC 4.1.1.61). Catalysed by flavin prenyltransferase: OI450_11945.
  S-(Hydroxymethyl)glutathione <=> S-Formylglutathione. S-(Hydroxymethyl)glutathione + NAD+ <=> S-Formylglutathione + NADH + H+ (R06983, EC 1.1.1.284). Catalysed by S-(hydroxymethyl)glutathione dehydrogenase / alcohol dehydrogenase: frmA (OI450_09005).
  S-Formylglutathione <=> Formate. S-Formylglutathione + H2O <=> Formate + Glutathione (R00527, EC 3.1.2.12). Catalysed by S-formylglutathione hydrolase: fghA (OI450_07240).
  D-Gluconic acid <=> 6-Phospho-D-gluconate. ATP + D-Gluconic acid <=> ADP + 6-Phospho-D-gluconate (R01737, EC 2.7.1.12). Catalysed by gluconokinase: OI450_17375.
  2-Dehydro-3-deoxy-D-gluconate <=> (4S)-4,6-Dihydroxy-2,5-dioxohexanoate. 2-Dehydro-3-deoxy-D-gluconate + NAD+ <=> (4S)-4,6-Dihydroxy-2,5-dioxohexanoate + NADH + H+ (R01542, EC 1.1.1.127). Catalysed by 2-dehydro-3-deoxy-D-gluconate 5-dehydrogenase: kduD (OI450_10050).
  L-Aspartate 4-semialdehyde <=> (2S,4S)-4-Hydroxy-2,3,4,5-tetrahydrodipicolinate. L-Aspartate 4-semialdehyde + Pyruvate <=> (2S,4S)-4-Hydroxy-2,3,4,5-tetrahydrodipicolinate + H2O (R10147, EC 4.3.3.7). Catalysed by 4-hydroxy-tetrahydrodipicolinate synthase: OI450_00050, dapA (OI450_04995), OI450_14085, OI450_14720, OI450_17910.
  L-2,4-Diaminobutanoate <=> 1,3-Diaminopropane. L-2,4-Diaminobutanoate <=> 1,3-Diaminopropane + CO2 (R07650, EC 4.1.1.86). Catalysed by L-2,4-diaminobutyrate decarboxylase: OI450_09440.
  (S)-Allantoin <=> Allantoate. (S)-Allantoin + H2O <=> Allantoate (R02425, EC 3.5.2.5). Catalysed by allantoinase: puuE (OI450_15820).
  Ammonia <=> L-Glutamine. ATP + L-Glutamate + Ammonia <=> ADP + Orthophosphate + L-Glutamine (R00253, EC 6.3.1.2). Catalysed by glutamine synthetase: glnA (OI450_18220).
  Allantoate <=> (S)-Ureidoglycine. Allantoate + H2O <=> (S)-Ureidoglycine + Ammonia + CO2 (R02423, EC 3.5.3.9). Catalysed by allantoate deiminase: hpxK (OI450_00845).
  (S)-Allantoin <=> (R)(-)-Allantoin (R03925, EC 5.1.99.3). Catalysed by allantoin racemase: OI450_15825.
  Dimethyl sulfide <=> Dimethyl sulfoxide. Dimethyl sulfide + Menaquinone + H2O <=> Dimethyl sulfoxide + Menaquinol (R09501, EC 1.8.5.3). Catalysed by anaerobic dimethyl sulfoxide reductase subunit A: OI450_03505; anaerobic dimethyl sulfoxide reductase subunit B: dmsB (OI450_03500); anaerobic dimethyl sulfoxide reductase subunit C: OI450_03495.
  Acrylic acid <=> Acrylamide. Acrylic acid + Ammonia <=> Acrylamide + H2O (R05551, EC 3.5.1.4). Catalysed by amidase: OI450_01965.
  3'-Phosphoadenylyl sulfate <=> Adenylyl sulfate. 3'-Phosphoadenylyl sulfate + H2O <=> Adenylyl sulfate + Orthophosphate (R00508, EC 3.1.3.7). Catalysed by 3'(2'), 5'-bisphosphate nucleotidase: cysQ (OI450_13975).
  O-Succinyl-L-homoserine + Hydrogen sulfide <=> L-Homocysteine + Succinate (R01288, EC 2.5.1.48). Catalysed by cystathionine gamma-synthase: metB (OI450_00610).
  Nitrogen <=> Ammonia. 16 ATP + Nitrogen + 8 Reduced ferredoxin + 8 H+ + 16 H2O <=> 16 Orthophosphate + 16 ADP + 8 Oxidized ferredoxin + 2 Ammonia + Hydrogen (R05185, EC 1.18.6.1). Catalysed by nitrogenase molybdenum-iron protein alpha chain: nifD; nitrogenase iron protein NifH: nifH; nitrogenase molybdenum-iron protein beta chain: nifK.
  Thiosulfate <=> Sulfite. Thiosulfate + Cyanide ion <=> Sulfite + Thiocyanate (R01931, EC 2.8.1.1). Catalysed by thiosulfate/3-mercaptopyruvate sulfurtransferase: sseA (OI450_13060); thiosulfate sulfurtransferase: glpE (OI450_17475).
  D-Glucose 1-phosphate <=> UDP-glucose. UTP + D-Glucose 1-phosphate <=> Diphosphate + UDP-glucose (R00289, EC 2.7.7.9). Catalysed by UTP--glucose-1-phosphate uridylyltransferase: OI450_06505, galU (OI450_09750).
  O-Phospho-L-serine <=> L-Serine. O-Phospho-L-serine + H2O <=> L-Serine + Orthophosphate (R00582, EC 3.1.3.3). Catalysed by phosphoserine phosphatase: serB (OI450_16240).
  (R)-Lactate <=> Pyruvate. (R)-Lactate + NAD+ <=> Pyruvate + NADH + H+ (R00704, EC 1.1.1.28). Catalysed by D-lactate dehydrogenase: OI450_08805.
  Ethanol <=> Acetaldehyde. Ethanol + NADP+ <=> Acetaldehyde + NADPH + H+ (R00746, EC 1.1.1.2). Catalysed by alcohol/geraniol dehydrogenase (NADP+): OI450_12875; alcohol dehydrogenase (NADP+): OI450_16355.
  Ethanol <=> Acetaldehyde. Ethanol + NAD+ <=> Acetaldehyde + NADH + H+ (R00754, EC 1.1.1.1). Catalysed by S-(hydroxymethyl)glutathione dehydrogenase / alcohol dehydrogenase: frmA; acetaldehyde dehydrogenase / alcohol dehydrogenase: adhE.
  D-Fructose 1-phosphate <=> Glycerone phosphate. D-Fructose 1-phosphate <=> Glycerone phosphate + D-Glyceraldehyde (R02568, EC 4.1.2.13). Catalysed by fructose-bisphosphate aldolase, class II: fbaA.
  D-Glucose 1-phosphate <=> alpha-D-Glucose. D-Glucose 1-phosphate + H2O <=> alpha-D-Glucose + Orthophosphate (R00947, EC 3.1.3.10). Catalysed by glucose-1-phosphatase: yihX (OI450_18210).
  alpha-D-Glucose <=> beta-D-Glucose (R01602, EC 5.1.3.3). Catalysed by aldose 1-epimerase: galM (OI450_12205).
  D-Glucose 1-phosphate <=> alpha-D-Glucose 6-phosphate (R00959, EC 5.4.2.2). Catalysed by phosphoglucomutase: pgm (OI450_12475).
  Butanal <=> Butanoyl-CoA. Butanal + CoA + NAD+ <=> Butanoyl-CoA + NADH + H+ (R01172, EC 1.2.1.10). Catalysed by acetaldehyde dehydrogenase / alcohol dehydrogenase: adhE.
  Benzoyl phosphate <=> Benzoate. Benzoyl phosphate + H2O <=> Benzoate + Orthophosphate (R01421, EC 3.6.1.7). Catalysed by acylphosphatase: yccX (OI450_10660).
  D-Glucuronate <=> D-Fructuronate (R01482, EC 5.3.1.12). Catalysed by glucuronate isomerase: uxaC.
  Pyridoxamine <=> Pyridoxal. Pyridoxamine + H2O + Oxygen <=> Pyridoxal + Ammonia + Hydrogen peroxide (R01710, EC 1.4.3.5). Catalysed by pyridoxamine 5'-phosphate oxidase: pdxH (OI450_08585).
  Pyridoxine <=> Pyridoxal. Pyridoxine + Oxygen <=> Pyridoxal + Hydrogen peroxide (R01711, EC 1.4.3.5). Catalysed by pyridoxamine 5'-phosphate oxidase: pdxH.
  L-Homoserine <=> O-Phospho-L-homoserine. ATP + L-Homoserine <=> ADP + O-Phospho-L-homoserine (R01771, EC 2.7.1.39). Catalysed by homoserine kinase: thrB (OI450_15325).
  O-Phospho-L-homoserine <=> L-Threonine. O-Phospho-L-homoserine + H2O <=> L-Threonine + Orthophosphate (R01466, EC 4.2.3.1). Catalysed by threonine synthase: thrC (OI450_15320).
  L-Homoserine <=> L-Aspartate 4-semialdehyde. L-Homoserine + NAD+ <=> L-Aspartate 4-semialdehyde + NADH + H+ (R01773, EC 1.1.1.3). Catalysed by bifunctional aspartokinase / homoserine dehydrogenase 1: thrA; bifunctional aspartokinase / homoserine dehydrogenase 2: OI450_00615.
  L-Homoserine <=> L-Aspartate 4-semialdehyde. L-Homoserine + NADP+ <=> L-Aspartate 4-semialdehyde + NADPH + H+ (R01775, EC 1.1.1.3). Catalysed by bifunctional aspartokinase / homoserine dehydrogenase 1: thrA; bifunctional aspartokinase / homoserine dehydrogenase 2: OI450_00615.
  L-Homoserine <=> O-Succinyl-L-homoserine. Succinyl-CoA + L-Homoserine <=> CoA + O-Succinyl-L-homoserine (R01777, EC 2.3.1.46). Catalysed by homoserine O-succinyltransferase/O-acetyltransferase: metA (OI450_16570).
  Pectin <=> Pectate. Pectin + n H2O <=> n Methanol + Pectate (R02362, EC 3.1.1.11). Catalysed by pectinesterase: OI450_13135.
  Pectate <=> Digalacturonate. Pectate + H2O <=> Digalacturonate + Pectate (R02360, EC 3.2.1.15). Catalysed by polygalacturonase: OI450_04365.
  Pectate <=> 4-(4-Deoxy-alpha-D-gluc-4-enuronosyl)-D-galacturonate. Pectate <=> 4-(4-Deoxy-alpha-D-gluc-4-enuronosyl)-D-galacturonate + Pectate (R02361, EC 4.2.2.2, 4.2.2.9). Catalysed by pectate lyase: OI450_09195, OI450_16825, OI450_16830; pectate disaccharide-lyase: OI450_10055; pectate disaccharide-lyase: OI450_18445.
  4-(4-Deoxy-alpha-D-gluc-4-enuronosyl)-D-galacturonate <=> 5-Dehydro-4-deoxy-D-glucuronate. 4-(4-Deoxy-alpha-D-gluc-4-enuronosyl)-D-galacturonate <=> 2 5-Dehydro-4-deoxy-D-glucuronate (R04382, EC 4.2.2.6). Catalysed by oligogalacturonide lyase: OI450_10185.
  L-Rhamnose <=> L-Rhamnulose (R02437, EC 5.3.1.14). Catalysed by L-rhamnose isomerase: OI450_16325.
  L-Rhamnulose <=> L-Rhamnulose 1-phosphate. ATP + L-Rhamnulose <=> ADP + L-Rhamnulose 1-phosphate (R03014, EC 2.7.1.5). Catalysed by rhamnulokinase: rhaB (OI450_16320).
  L-Rhamnulose 1-phosphate <=> (S)-Lactaldehyde + Glycerone phosphate. L-Rhamnulose 1-phosphate <=> Glycerone phosphate + (S)-Lactaldehyde (R02263, EC 4.1.2.19). Catalysed by rhamnulose-1-phosphate aldolase: rhaD (OI450_16330).
  (S)-Lactaldehyde <=> (S)-Lactate. (S)-Lactaldehyde + NAD+ + H2O <=> (S)-Lactate + NADH + H+ (R01446, EC 1.2.1.22). Catalysed by lactaldehyde dehydrogenase / glycolaldehyde dehydrogenase: aldA.
  L-Rhamnonate <=> 2-Dehydro-3-deoxy-L-rhamnonate. L-Rhamnonate <=> 2-Dehydro-3-deoxy-L-rhamnonate + H2O (R03774, EC 4.2.1.90). Catalysed by L-rhamnonate dehydratase: rhmD (OI450_03645).
  2-Dehydro-3-deoxy-L-rhamnonate <=> (S)-Lactaldehyde. 2-Dehydro-3-deoxy-L-rhamnonate <=> (S)-Lactaldehyde + Pyruvate (R02261, EC 4.1.2.53). Catalysed by 2-dehydro-3-deoxy-L-rhamnonate aldolase: yfaU (OI450_03635).
  D-Mannonate <=> D-Fructuronate. D-Mannonate + NAD+ <=> D-Fructuronate + NADH + H+ (R02454, EC 1.1.1.57). Catalysed by fructuronate reductase: OI450_12985.
  N-Succinyl-LL-2,6-diaminoheptanedioate <=> LL-2,6-Diaminoheptanedioate. N-Succinyl-LL-2,6-diaminoheptanedioate + H2O <=> Succinate + LL-2,6-Diaminoheptanedioate (R02734, EC 3.5.1.18). Catalysed by succinyl-diaminopimelate desuccinylase: dapE (OI450_05160), OI450_06525, OI450_08120.
  LL-2,6-Diaminoheptanedioate <=> meso-2,6-Diaminoheptanedioate (R02735, EC 5.1.1.7). Catalysed by diaminopimelate epimerase: dapF (OI450_02110).
  meso-2,6-Diaminoheptanedioate <=> L-Lysine. meso-2,6-Diaminoheptanedioate <=> L-Lysine + CO2 (R00451, EC 4.1.1.20). Catalysed by diaminopimelate decarboxylase: lysA (OI450_14200).
  Oxamate + Carbamoyl phosphate <=> Oxalureate. Carbamoyl phosphate + Oxamate <=> Orthophosphate + Oxalureate (R02937, EC 2.1.3.5). Catalysed by oxamate carbamoyltransferase: OI450_00800.
  D-Fructose <=> D-Fructose 1-phosphate. Protein N(pi)-phospho-L-histidine + D-Fructose <=> Protein histidine + D-Fructose 1-phosphate (R03232, EC 2.7.1.202). Catalysed by fructose PTS system EIIBC or EIIC component: fruA (OI450_07205).
  Geraniol <=> Geranial. Geraniol + NADP+ <=> Geranial + NADPH + H+ (R03581, EC 1.1.1.183). Catalysed by alcohol/geraniol dehydrogenase (NADP+): OI450_12875.
  O-Phospho-L-serine <=> 3-Phosphonooxypyruvate. O-Phospho-L-serine + 2-Oxoglutarate <=> 3-Phosphonooxypyruvate + L-Glutamate (R04173, EC 2.6.1.52). Catalysed by phosphoserine aminotransferase: serC (OI450_07520).
  2,3,4,5-Tetrahydrodipicolinate <=> (2S,4S)-4-Hydroxy-2,3,4,5-tetrahydrodipicolinate. 2,3,4,5-Tetrahydrodipicolinate + NAD+ + H2O <=> (2S,4S)-4-Hydroxy-2,3,4,5-tetrahydrodipicolinate + NADH + H+ (R04198, EC 1.17.1.8). Catalysed by 4-hydroxy-tetrahydrodipicolinate reductase: dapB (OI450_15245).
  2,3,4,5-Tetrahydrodipicolinate <=> (2S,4S)-4-Hydroxy-2,3,4,5-tetrahydrodipicolinate. 2,3,4,5-Tetrahydrodipicolinate + NADP+ + H2O <=> (2S,4S)-4-Hydroxy-2,3,4,5-tetrahydrodipicolinate + NADPH + H+ (R04199, EC 1.17.1.8). Catalysed by 4-hydroxy-tetrahydrodipicolinate reductase: dapB.
  2,3,4,5-Tetrahydrodipicolinate <=> N-Succinyl-2-L-amino-6-oxoheptanedioate. Succinyl-CoA + 2,3,4,5-Tetrahydrodipicolinate + H2O <=> CoA + N-Succinyl-2-L-amino-6-oxoheptanedioate (R04365, EC 2.3.1.117). Catalysed by 2,3,4,5-tetrahydropyridine-2,6-dicarboxylate N-succinyltransferase: dapD (OI450_04100).
  N-Succinyl-LL-2,6-diaminoheptanedioate <=> N-Succinyl-2-L-amino-6-oxoheptanedioate. N-Succinyl-LL-2,6-diaminoheptanedioate + 2-Oxoglutarate <=> N-Succinyl-2-L-amino-6-oxoheptanedioate + L-Glutamate (R04475, EC 2.6.1.17). Catalysed by acetylornithine/N-succinyldiaminopimelate aminotransferase: OI450_16815.
  trans-3-Chloro-2-propene-1-ol <=> trans-3-Chloroallyl aldehyde. trans-3-Chloro-2-propene-1-ol + NAD+ <=> trans-3-Chloroallyl aldehyde + NADH + H+ (R05233, EC 1.1.1.1). Catalysed by S-(hydroxymethyl)glutathione dehydrogenase / alcohol dehydrogenase: frmA; acetaldehyde dehydrogenase / alcohol dehydrogenase: adhE.
  cis-3-Chloro-2-propene-1-ol <=> cis-3-Chloroallyl aldehyde. cis-3-Chloro-2-propene-1-ol + NAD+ <=> cis-3-Chloroallyl aldehyde + NADH + H+ (R05234, EC 1.1.1.1). Catalysed by S-(hydroxymethyl)glutathione dehydrogenase / alcohol dehydrogenase: frmA; acetaldehyde dehydrogenase / alcohol dehydrogenase: adhE.
  Urea-1-carboxylate <=> CO2. Urea-1-carboxylate + H2O <=> 2 CO2 + 2 Ammonia (R00005, EC 3.5.1.54). Catalysed by allophanate hydrolase: atzF (OI450_09210), OI450_17900.
  Biuret <=> Urea-1-carboxylate. Biuret + H2O <=> Urea-1-carboxylate + Ammonia (R05563, EC 3.5.1.84). Catalysed by biuret amidohydrolase: OI450_12970.
  D-Mannonate <=> 2-Dehydro-3-deoxy-D-gluconate. D-Mannonate <=> 2-Dehydro-3-deoxy-D-gluconate + H2O (R05606, EC 4.2.1.8). Catalysed by mannonate dehydratase: OI450_11645, uxuA (OI450_12980).
  1-Hydroxymethylnaphthalene <=> 1-Naphthaldehyde. 1-Hydroxymethylnaphthalene + NAD+ <=> 1-Naphthaldehyde + NADH + H+ (R06917, EC 1.1.1.1). Catalysed by S-(hydroxymethyl)glutathione dehydrogenase / alcohol dehydrogenase: frmA; acetaldehyde dehydrogenase / alcohol dehydrogenase: adhE.
  (2-Naphthyl)methanol <=> 2-Naphthaldehyde. (2-Naphthyl)methanol + NAD+ <=> 2-Naphthaldehyde + NADH + H+ (R06927, EC 1.1.1.1). Catalysed by S-(hydroxymethyl)glutathione dehydrogenase / alcohol dehydrogenase: frmA; acetaldehyde dehydrogenase / alcohol dehydrogenase: adhE.
  2-Phenylacetamide <=> Phenylacetic acid. 2-Phenylacetamide + H2O <=> Phenylacetic acid + Ammonia (R02540, EC 3.5.1.4). Catalysed by amidase: OI450_01965.
  3-Hydroxy-5-oxohexanoate <=> 3-Hydroxy-5-oxohexanoyl-CoA. 3-Hydroxy-5-oxohexanoate + Acetyl-CoA <=> 3-Hydroxy-5-oxohexanoyl-CoA + Acetate (R07832, EC 2.8.3.8). Catalysed by acetate CoA/acetoacetate CoA-transferase alpha subunit: atoD (OI450_05125); acetate CoA/acetoacetate CoA-transferase beta subunit: OI450_05120.
  Benzamide <=> Benzoate. Benzamide + H2O <=> Benzoate + Ammonia (R05590, EC 3.5.1.4). Catalysed by amidase: OI450_01965.
  Nerol <=> cis-Citral. Nerol + NADP+ <=> cis-Citral + NADPH + H+ (R08083, EC 1.1.1.183). Catalysed by alcohol/geraniol dehydrogenase (NADP+): OI450_12875.
  Methanesulfonic acid <=> Sulfite. Methanesulfonic acid + Reduced FMN + Oxygen <=> FMN + Sulfite + H2O + Formaldehyde (R10206, EC 1.14.14.34, 1.14.14.5). Catalysed by alkanesulfonate monooxygenase: ssuD (OI450_00120).
  Oxamate <=> Ammonia + Oxalate. Oxamate + H2O <=> Oxalate + Ammonia (R11617, EC 3.5.1.126). Catalysed by oxamate amidohydrolase: OI450_00810.
  Guanylurea <=> Guanidine. Guanylurea + H2O <=> Guanidine + Ammonia + CO2 (R13625, EC 3.5.1.139). Catalysed by guanylurea hydrolase: OI450_12970.
  Guanidine <=> Carboxyguanidine. ATP + Guanidine + HCO3- <=> ADP + Orthophosphate + Carboxyguanidine (R13626, EC 6.3.4.26). Catalysed by urea/guanidine carboxylase: uca (OI450_08505), uca (OI450_09215).

Other genes on the map
  kduI (OI450_17055): 5-dehydro-4-deoxy-D-glucuronate isomerase [K01815; EC 5.3.1.17]
  OI450_10040: cupin domain-containing protein [K26933; EC 4.2.99.25]

This pathway is Microbial metabolism in diverse environments - Pectobacterium cacticida.
KEGG pathway pcac01120

Modules complete in this genome
  Pentose phosphate pathway (Pentose phosphate cycle) (M00004)
  Pentose phosphate pathway, oxidative phase, glucose-6P => ribulose-5P (M00006)
  Pentose phosphate pathway, non-oxidative phase, fructose-6P => ribose-5P (M00007)
  Assimilatory sulfate reduction, sulfate => H2S (M00176)
  Dissimilatory nitrate reduction, nitrate => ammonia (M00530)
  Galacturonate degradation, bacteria, galacturonate => pyruvate + glyceraldehyde-3P (M00631)
  Phosphate acetyltransferase-acetate kinase pathway, acetyl-CoA => acetate (M00579)
  CAM (Crassulacean acid metabolism), dark (M00168)
  Nitrogen fixation, nitrogen => ammonia (M00175)
